# Sulfur cycle - Marixanthomonas sp. SCSIO 43207
KEGG pathway marx01320
Organism: Marixanthomonas sp. SCSIO 43207 (Prokaryotes > Bacteria > Bacteroidota > Marixanthomonas)
Projected from a reference pathway through KEGG orthologs, so not all of it need apply to this organism.
Class: Pathway map

[Assimilatory sulfate reduction, sulfate => H2S (module M00176, partly present)]
1. Sulfate => Adenylyl sulfate. ATP + Sulfate <=> Diphosphate + Adenylyl sulfate (R00529, EC 2.7.7.4). Catalysed by sulfate adenylyltransferase subunit 1: INR76_09840; sulfate adenylyltransferase subunit 2: cysD (INR76_09835).
2. Adenylyl sulfate => 3'-Phosphoadenylyl sulfate. ATP + Adenylyl sulfate <=> ADP + 3'-Phosphoadenylyl sulfate (R00509, EC 2.7.1.25). Catalysed by adenylylsulfate kinase: cysC (INR76_09830).
3. 3'-Phosphoadenylyl sulfate => Sulfite. Thioredoxin + 3'-Phosphoadenylyl sulfate <=> Thioredoxin disulfide + Sulfite + Adenosine 3',5'-bisphosphate (R02021, EC 1.8.4.8). Catalysed by phosphoadenosine phosphosulfate reductase: INR76_01765.
4. Sulfite => Hydrogen sulfide. Hydrogen sulfide + 3 NADP+ + 3 H2O <=> Sulfite + 3 NADPH + 3 H+ (R00858, EC 1.8.1.2). Catalysed by sulfite reductase (NADPH) flavoprotein alpha-component: INR76_12645.
